Cardiolipin Biosynthesis CL(i-16:0/i-16:0/21:0/25:0) (PW546276)

Organism: Mus musculus
Category: Metabolic
Propagated by homology from PW467007

Description
Cardiolipin (CL) is an important component of the inner mitochondrial membrane where it constitutes about 20% of the total lipid composition. It is essential for the optimal function of numerous enzymes that are involved in mitochondrial energy metabolism (Wikipedia). Cardiolipin biosynthesis occurs mainly in the mitochondria, but there also exists an alternative synthesis route for CDP-diacylglycerol that takes place in the endoplasmic reticulum. This second route may supplement this pathway. All membrane-localized enzymes are coloured dark green in the image. First, dihydroxyacetone phosphate (or glycerone phosphate) from glycolysis is used by the cytosolic enzyme glycerol-3-phosphate dehydrogenase [NAD(+)] to synthesize sn-glycerol 3-phosphate. Second, the mitochondrial outer membrane enzyme glycerol-3-phosphate acyltransferase esterifies an acyl-group to the sn-1 position of sn-glycerol 3-phosphate to form 1-acyl-sn-glycerol 3-phosphate (lysophosphatidic acid or LPA). Third, the enzyme 1-acyl-sn-glycerol-3-phosphate acyltransferase converts LPA into phosphatidic acid (PA or 1,2-diacyl-sn-glycerol 3-phosphate) by esterifying an acyl-group to the sn-2 position of the glycerol backbone. PA is then transferred to the inner mitochondrial membrane to continue cardiolipin synthesis. Fourth, magnesium-dependent phosphatidate cytidylyltransferase catalyzes the conversion of PA into CDP-diacylglycerol. Fifth, CDP-diacylglycerol--glycerol-3-phosphate 3-phosphatidyltransferase synthesizes phosphatidylglycerophosphate (PGP). Sixth, phosphatidylglycerophosphatase and protein-tyrosine phosphatase dephosphorylates PGP to form phosphatidylglycerol (PG). Last, cardiolipin synthase catalyzes the synthesis of cardiolipin by transferring a phosphatidyl group from a second CDP-diacylglycerol to PG. It requires a divalent metal cation cofactor.

Reactions among these elements
1. Dihydroxyacetone phosphate + NADH => Glycerol 3-phosphate + NAD; catalyst: Glycerol-3-phosphate dehydrogenase [NAD(+)], cytoplasmic (Gpd1)

Proteins
Glycerol-3-phosphate dehydrogenase [NAD(+)], cytoplasmic (Gpd1, P13707); Glycerol-3-phosphate dehydrogenase [NAD(+)], cytoplasmic (Gpd1, Q5DTS5); 1-Acyl-sn-glycerol-3-phosphate acyltransferase epsilon (Agpat5, Q9D1E8); 1-acyl-sn-glycerol-3-phosphate acyltransferase epsilon (Agpat5, Q8CGN6); Phosphatidate cytidylyltransferase 2 (Cds2, Q99L43); Phosphatidate cytidylyltransferase 2 (Cds2, Q6NSU1); CDP-diacylglycerol--glycerol-3-phosphate 3-phosphatidyltransferase, mitochondrial (Pgs1, Q8BHF7); CDP-diacylglycerol--glycerol-3-phosphate 3-phosphatidyltransferase, mitochondrial (Pgs1, Q8R4R7); Phosphatidylglycerophosphatase and protein-tyrosine phosphatase 1 (Ptpmt1, Q66GT5); Phosphatidylglycerophosphatase and protein-tyrosine phosphatase 1 (Ptpmt1, Q9D622); Glycerol-3-phosphate acyltransferase; Cardiolipin synthase

Genes in the diagram
Gpam, Crls1

Metabolites
CDP-DG(i-16:0/i-16:0); Coenzyme A; Cytidine monophosphate; Cytidine triphosphate; Dihydroxyacetone phosphate; Glycerol 3-phosphate; Hydrogen Ion; Isohexadecanoyl-CoA; NAD; NADH; PG(16:0/16:0); Phosphate; Pyrophosphate; Water